Aminoacyl-tRNA biosynthesis - Sphingomonas sp. CL5.1
KEGG pathway spcl00970
Organism: Sphingomonas sp. CL5.1 (Prokaryotes > Bacteria > Alphaproteobacteria > Sphingomonas)
The steps and any description are KEGG's general ones. This genome's genes are matched to them by orthology.
Class: Genetic Information Processing > Translation

[Reactions]
  L-Tyrosine => L-Tyrosyl-tRNA(Tyr). ATP + L-Tyrosine + tRNA(Tyr) <=> AMP + Diphosphate + L-Tyrosyl-tRNA(Tyr) (R02918, EC 6.1.1.1). Catalysed by tyrosyl-tRNA synthetase: F9288_07780.
  L-Alanine => L-Alanyl-tRNA. ATP + L-Alanine + tRNA(Ala) <=> AMP + Diphosphate + L-Alanyl-tRNA (R03038, EC 6.1.1.7). Catalysed by alanyl-tRNA synthetase: alaS (F9288_15395).
  L-Arginine => L-Arginyl-tRNA(Arg). ATP + L-Arginine + tRNA(Arg) <=> AMP + Diphosphate + L-Arginyl-tRNA(Arg) (R03646, EC 6.1.1.19). Catalysed by arginyl-tRNA synthetase: F9288_17570.
  L-Asparaginyl-tRNA(Asn) => L-Aspartyl-tRNA(Asn). L-Asparaginyl-tRNA(Asn) + L-Glutamate + Orthophosphate + ADP <=> L-Aspartyl-tRNA(Asn) + L-Glutamine + ATP + H2O (R04212, EC 6.3.5.6). Catalysed by aspartyl-tRNA(Asn)/glutamyl-tRNA(Gln) amidotransferase subunit A: gatA (F9288_11125); aspartyl-tRNA(Asn)/glutamyl-tRNA(Gln) amidotransferase subunit B: gatB (F9288_11135); aspartyl-tRNA(Asn)/glutamyl-tRNA(Gln) amidotransferase subunit C: gatC (F9288_11120).
  L-Cysteine => L-Cysteinyl-tRNA(Cys). ATP + L-Cysteine + tRNA(Cys) <=> AMP + Diphosphate + L-Cysteinyl-tRNA(Cys) (R03650, EC 6.1.1.16). Catalysed by cysteinyl-tRNA synthetase: F9288_10110.
  Glutaminyl-tRNA => L-Glutamyl-tRNA(Gln). Glutaminyl-tRNA + L-Glutamate + Orthophosphate + ADP <=> L-Glutamyl-tRNA(Gln) + L-Glutamine + ATP + H2O (R03905, EC 6.3.5.7). Catalysed by aspartyl-tRNA(Asn)/glutamyl-tRNA(Gln) amidotransferase subunit A: gatA; aspartyl-tRNA(Asn)/glutamyl-tRNA(Gln) amidotransferase subunit B: gatB; aspartyl-tRNA(Asn)/glutamyl-tRNA(Gln) amidotransferase subunit C: gatC.
  Glycine => Glycyl-tRNA(Gly). ATP + Glycine + tRNA(Gly) <=> AMP + Diphosphate + Glycyl-tRNA(Gly) (R03654, EC 6.1.1.14). Catalysed by glycyl-tRNA synthetase alpha chain: F9288_20715; glycyl-tRNA synthetase beta chain: F9288_20710.
  L-Histidine => L-Histidyl-tRNA(His). ATP + L-Histidine + tRNA(His) <=> AMP + Diphosphate + L-Histidyl-tRNA(His) (R03655, EC 6.1.1.21). Catalysed by histidyl-tRNA synthetase: F9288_03390.
  L-Isoleucine => L-Isoleucyl-tRNA(Ile). ATP + L-Isoleucine + tRNA(Ile) <=> AMP + Diphosphate + L-Isoleucyl-tRNA(Ile) (R03656, EC 6.1.1.5). Catalysed by isoleucyl-tRNA synthetase: ileS (F9288_15110).
  L-Leucine => L-Leucyl-tRNA. ATP + L-Leucine + tRNA(Leu) <=> AMP + Diphosphate + L-Leucyl-tRNA (R03657, EC 6.1.1.4). Catalysed by leucyl-tRNA synthetase: F9288_05150.
  L-Lysine => L-Lysyl-tRNA. ATP + L-Lysine + tRNA(Lys) <=> AMP + Diphosphate + L-Lysyl-tRNA (R03658, EC 6.1.1.6). Catalysed by lysyl-tRNA synthetase, class I: F9288_05455.
  L-Methionine => L-Methionyl-tRNA. ATP + L-Methionine + tRNA(Met) <=> AMP + Diphosphate + L-Methionyl-tRNA (R03659, EC 6.1.1.10). Catalysed by methionyl-tRNA synthetase: F9288_15945.
  L-Methionyl-tRNA + 10-Formyltetrahydrofolate <=> Tetrahydrofolate + N-Formylmethionyl-tRNA (R03940, EC 2.1.2.9). Catalysed by methionyl-tRNA formyltransferase: F9288_15380.
  L-Phenylalanine => L-Phenylalanyl-tRNA(Phe). ATP + L-Phenylalanine + tRNA(Phe) <=> AMP + Diphosphate + L-Phenylalanyl-tRNA(Phe) (R03660, EC 6.1.1.20). Catalysed by phenylalanyl-tRNA synthetase alpha chain: pheS (F9288_04770); phenylalanyl-tRNA synthetase beta chain: F9288_04765.
  L-Proline => L-Prolyl-tRNA(Pro). ATP + L-Proline + tRNA(Pro) <=> AMP + Diphosphate + L-Prolyl-tRNA(Pro) (R03661, EC 6.1.1.15). Catalysed by prolyl-tRNA synthetase: F9288_08735.
  L-Serine => L-Seryl-tRNA(Ser). ATP + L-Serine + tRNA(Ser) <=> AMP + Diphosphate + L-Seryl-tRNA(Ser) (R03662, EC 6.1.1.11). Catalysed by seryl-tRNA synthetase: serS (F9288_07795).
  L-Threonine => L-Threonyl-tRNA(Thr). ATP + L-Threonine + tRNA(Thr) <=> AMP + Diphosphate + L-Threonyl-tRNA(Thr) (R03663, EC 6.1.1.3). Catalysed by threonyl-tRNA synthetase: thrS (F9288_02940).
  L-Tryptophan => L-Tryptophanyl-tRNA(Trp). ATP + L-Tryptophan + tRNA(Trp) <=> AMP + Diphosphate + L-Tryptophanyl-tRNA(Trp) (R03664, EC 6.1.1.2). Catalysed by tryptophanyl-tRNA synthetase: trpS (F9288_10220).
  L-Valine => L-Valyl-tRNA(Val). ATP + L-Valine + tRNA(Val) <=> AMP + Diphosphate + L-Valyl-tRNA(Val) (R03665, EC 6.1.1.9). Catalysed by valyl-tRNA synthetase: F9288_11710.
  L-Aspartate => L-Aspartyl-tRNA(Asp). tRNA(Asp) + L-Aspartate + ATP <=> L-Aspartyl-tRNA(Asp) + Diphosphate + AMP (R05577, EC 6.1.1.12). Catalysed by aspartyl-tRNA synthetase: aspS (F9288_14860).
  L-Glutamate => L-Glutamyl-tRNA(Glu). tRNA(Glu) + L-Glutamate + ATP <=> L-Glutamyl-tRNA(Glu) + Diphosphate + AMP (R05578, EC 6.1.1.17). Catalysed by glutamyl-tRNA synthetase: F9288_05440, F9288_14545.
  L-Serine => L-Seryl-tRNA(Sec). ATP + L-Serine + tRNA(Sec) <=> AMP + Diphosphate + L-Seryl-tRNA(Sec) (R08218, EC 6.1.1.11). Catalysed by seryl-tRNA synthetase: serS.

[Other genes on the map]
  F9288_04055: tRNA-Ala [K14218]
  F9288_10775: tRNA-Ala [K14218]
  F9288_19160: tRNA-Ala [K14218]
  F9288_19905: tRNA-Ala [K14218]
  F9288_11250: tRNA-Arg [K14219]
  F9288_11740: tRNA-Arg [K14219]
  F9288_15045: tRNA-Arg [K14219]
  F9288_15270: tRNA-Arg [K14219]
  F9288_14640: tRNA-Asn [K14220]
  F9288_19315: tRNA-Asp [K14221]
  F9288_11680: tRNA-Cys [K14222]
  F9288_05475: tRNA-Gln [K14223]
  F9288_14090: tRNA-Gln [K14223]
  F9288_10055: tRNA-Glu [K14224]
  F9288_15240: tRNA-Glu [K14224]
  F9288_04030: tRNA-Gly [K14225]
  F9288_19725: tRNA-Gly [K14225]
  F9288_20285: tRNA-Gly [K14225]
  F9288_17755: tRNA-His [K14226]
  F9288_04060: tRNA-Ile [K14227]
  F9288_10770: tRNA-Ile [K14227]
  F9288_05315: tRNA-Leu [K14228]
  F9288_05880: tRNA-Leu [K14228]
  F9288_08140: tRNA-Leu [K14228]
  F9288_19195: tRNA-Leu [K14228]
  F9288_19305: tRNA-Leu [K14228]
  F9288_14235: tRNA-Lys [K14229]
  F9288_20250: tRNA-Lys [K14229]
  F9288_04040: tRNA-Met [K14230]
  F9288_10790: tRNA-Met [K14230]
  F9288_11010: tRNA-Ile [K14230]
  F9288_19225: tRNA-Met [K14230]
  F9288_05680: tRNA-Phe [K14231]
  F9288_10640: tRNA-Pro [K14232]
  F9288_10900: tRNA-Pro [K14232]
  F9288_16230: tRNA-Pro [K14232]
  F9288_00085: tRNA-Ser [K14233]
  F9288_07330: tRNA-Ser [K14233]
  F9288_08370: tRNA-Ser [K14233]
  F9288_15915: tRNA-Ser [K14233]
  F9288_00310: tRNA-Thr [K14234]
  F9288_01740: tRNA-Thr [K14234]
  F9288_14970: tRNA-Thr [K14234]
  F9288_21140: tRNA-Trp [K14235]
  F9288_19720: tRNA-Tyr [K14236]
  F9288_04075: tRNA-Val [K14237]
  F9288_08840: tRNA-Val [K14237]
  F9288_17880: tRNA-Val [K14237]
